Lactobacillus rhamnosus strain 541_LRHA (Tjmoutinho/Lactobacillus): Tryptophan metabolism
Organism: Lacticaseibacillus rhamnosus
4 reactions and 3 genes.
The model file names no subsystems; reactions are grouped by the subsystem or pathway that their identifiers have in BiGG, VMH, KEGG or MetaCyc, so a group may be only a fragment of its pathway.

reaction | equation | compartment | EC | gene rule | PMID
rxn03366_c: rxn03366 | H2O + NADP + 5-(2'-Formylethyl)-4,6-dihydroxypicolinate <-> NADPH + 2 H+ + 5-(2'-Carboxyethyl)-4,6-dihydroxypicolinate | cytosol | 1.2.1.- | 47715__SBML_DOTkSBML_DOT__peg_._627 | -
rxn03365_c: rxn03365 | H2O + NAD + 5-(2'-Formylethyl)-4,6-dihydroxypicolinate <-> NADH + 2 H+ + 5-(2'-Carboxyethyl)-4,6-dihydroxypicolinate | cytosol | 1.2.1.- | 47715__SBML_DOTkSBML_DOT__peg_._627 | -
rxn01418_c: 2-oxoadipate dehydrogenase complex | NAD + CoA + H+ + 2-Oxoadipate <-> NADH + CO2 + Glutaryl-CoA | cytosol | 1.2.4.2, 1.8.1.4, 2.3.1.61 | 47715__SBML_DOTkSBML_DOT__peg_._2956 | -
rxn02222_c: Indole-3-acetamide amidohydrolase | H2O + Indole-3-acetamide -> NH3 + Indoleacetate | cytosol | 3.5.1.4 | 47715__SBML_DOTkSBML_DOT__peg_._1274 | -